Alanine and aspartate metabolism in Streptococcus pneumoniae CGSP14
Subsystem of AGORA2 Streptococcus pneumoniae CGSP14, a genome-scale metabolic model of Streptococcus pneumoniae CGSP14, version 2.01. It holds 9 reactions and 9 genes.

reaction | equation | compartment | EC | gene rule | PMID
ALAD_L: L-alanine dehydrogenase | L-alanine + H2O + NAD+ -> H+ + NADH + Ammonium + Pyruvate | cytosol | 1.4.1.1 | 516950.5.998.peg or 516950.5.999.peg | -
ALAR: Alanine Racemase | L-alanine <-> D-alanine | cytosol | 5.1.1.1 | 516950.5.1786.peg | -
ALAALA: D-alanine--D-alanine ligase (EC 6.3.2.4) | 2 D-alanine + ATP -> ADP + D-Alanyl-D-alanine + H+ + phosphate | cytosol | 6.3.2.4 | - | -
ARGSL: Argininosuccinate Lyase | N(omega)-(L-Arginino)succinate <-> L-arginine + Fumarate | cytosol | 4.3.2.1 | 516950.5.62_25.peg | -
ARGSS: Argininosuccinate Synthase | L-aspartate + ATP + L-citrulline -> AMP + N(omega)-(L-Arginino)succinate + H+ + Diphosphate | cytosol | 6.3.4.5 | 516950.5.117_23.peg | -
ASNS1: Asparagine Synthase (Glutamine-Hydrolysing) | L-aspartate + ATP + L-glutamine + H2O -> AMP + L-asparagine + L-glutamate + H+ + Diphosphate | cytosol | 6.3.5.4 | 516950.5.156_11.peg | -
r0127: L-Asparagine Amidohydrolase / Cyanoamino Acid Metabolism / Nitrogen Metabolism Ec:3.5.1.1 Ec:3.5.1.38 | L-asparagine + H2O -> L-aspartate + Ammonium | cytosol | 3.5.1.38 | 516950.5.2107_15.peg | -
ASNS2: asparagine synthetase | L-aspartate + ATP + Ammonium -> AMP + L-asparagine + H+ + Diphosphate | cytosol | 6.3.1.1 | 516950.5.2079.peg | -
ASPTA: Aspartate Transaminase | 2-Oxoglutarate + L-aspartate <-> L-glutamate + Oxaloacetate | cytosol | 2.6.1.1 | 516950.5.1634.peg | -